# Cardiolipin Biosynthesis CL(13:0/15:0/a-25:0/a-25:0) (SMP0304075)

Organism: Mus musculus
Category: Metabolite Pathway / Metabolic

## Description
Cardiolipin (CL) is an important component of the inner mitochondrial membrane where it constitutes about 20% of the total lipid composition. It is essential for the optimal function of numerous enzymes that are involved in mitochondrial energy metabolism (Wikipedia). Cardiolipin biosynthesis occurs mainly in the mitochondria, but there also exists an alternative synthesis route for CDP-diacylglycerol that takes place in the endoplasmic reticulum. This second route may supplement this pathway. All membrane-localized enzymes are coloured dark green in the image. First, dihydroxyacetone phosphate (or glycerone phosphate) from glycolysis is used by the cytosolic enzyme glycerol-3-phosphate dehydrogenase [NAD(+)] to synthesize sn-glycerol 3-phosphate. Second, the mitochondrial outer membrane enzyme glycerol-3-phosphate acyltransferase esterifies an acyl-group to the sn-1 position of sn-glycerol 3-phosphate to form 1-acyl-sn-glycerol 3-phosphate (lysophosphatidic acid or LPA). Third, the enzyme 1-acyl-sn-glycerol-3-phosphate acyltransferase converts LPA into phosphatidic acid (PA or 1,2-diacyl-sn-glycerol 3-phosphate) by esterifying an acyl-group to the sn-2 position of the glycerol backbone. PA is then transferred to the inner mitochondrial membrane to continue cardiolipin synthesis. Fourth, magnesium-dependent phosphatidate cytidylyltransferase catalyzes the conversion of PA into CDP-diacylglycerol. Fifth, CDP-diacylglycerol--glycerol-3-phosphate 3-phosphatidyltransferase synthesizes phosphatidylglycerophosphate (PGP). Sixth, phosphatidylglycerophosphatase and protein-tyrosine phosphatase dephosphorylates PGP to form phosphatidylglycerol (PG). Last, cardiolipin synthase catalyzes the synthesis of cardiolipin by transferring a phosphatidyl group from a second CDP-diacylglycerol to PG. It requires a divalent metal cation cofactor.

## References
PMID 3027100, PMID 3755721, PMID 3015943, PMID 1721057, PMID 16682971, PMID 16141072